One subsystem of BT (cumbof/muODE), a genome-scale metabolic model of an organism or community that the file does not name: 4 reactions and 2 genes.

1. ATP:L-methionine S-adenosyltransferase, EC 2.5.1.6
   H2O + ATP + L-Methionine -> H+ + Phosphate + PPi + S-Adenosyl-L-methionine  (cytosol)
   Genes: CP092641_1_1098

2. S-Adenosyl-L-homocysteine hydrolase, EC 3.13.2.1
   H2O + S-Adenosyl-homocysteine <-> Adenosine + Homocysteine  (cytosol)
   Genes: CP092641_1_657

3. Se-Adenosylselenohomocysteine hydrolase, EC 3.13.2.1
   H2O + Se-Adenosylselenohomocysteine <-> Adenosine + Selenohomocysteine  (cytosol)
   Genes: CP092641_1_657

4. ATP:L-selenomethione S-adenosyltransferase, EC 2.5.1.6
   H2O + ATP + Selenomethionine -> H+ + Phosphate + PPi + Se-Adenosylselenomethionine  (cytosol)
   Genes: CP092641_1_1098

Genes: CP092641_1_1098, CP092641_1_657

Subsystem: L-methionine degradation I (to L-homocysteine)